L-proline biosynthesis I in Treponema bryantii NK4A124
Subsystem of Treponema_bryantii_NK4A124_[TrebryNK4A124_FD] (thh32/MiMiC2), a genome-scale metabolic model of Treponema bryantii NK4A124. It holds 7 reactions and 2 genes.

- NAD + trans-4-Hydroxy-L-proline → 2 H+ + NADH + 3-Hydroxy-L-1-pyrroline-5-carboxylate in the cytosol. trans-4-Hydroxy-L-proline:NAD+ 5-oxidoreductase (EC 1.5.1.2), encoded by scaffold00010_149431_148649.
- NADP + trans-4-Hydroxy-L-proline → 2 H+ + NADPH + 3-Hydroxy-L-1-pyrroline-5-carboxylate in the cytosol. trans-4-Hydroxy-L-proline:NADP+ 5-oxidoreductase (EC 1.5.1.2), encoded by scaffold00010_149431_148649.
- H+ + NADPH + L-Glutamyl 5-phosphate → Phosphate + L-Glutamate5-semialdehyde + NADP in the cytosol. L-glutamate-5-semialdehyde:NADP+ 5-oxidoreductase (phosphorylating) (EC 1.2.1.41), encoded by scaffold00012_31881_30604.
- NADPH + L-Glutamyl 1-phosphate → Phosphate + NADP + L-Glutamate1-semialdehyde in the cytosol. (S)-4-Amino-5-oxopentanoate:NADP+ 5-oxidoreductase (EC 1.2.1.41), encoded by scaffold00012_31881_30604.
- 2 H+ + NADH + 1-Pyrroline-5-carboxylate → NAD + L-Proline in the cytosol. L-Proline:NAD+ 5-oxidoreductase (EC 1.5.1.2), encoded by scaffold00010_149431_148649.
- L-Proline + Ubiquinone-8 → H+ + 1-Pyrroline-5-carboxylate + Ubiquinol-8 in the cytosol. proline oxidase (EC 1.5.1.2), encoded by scaffold00010_149431_148649.
- 2 H+ + NADPH + 1-Pyrroline-5-carboxylate → NADP + L-Proline in the cytosol. L-Proline:NADP+ 5-oxidoreductase (EC 1.5.1.2), encoded by scaffold00010_149431_148649.